S1SBMLmodel (MolecularBioinformatics/NAD-GSMM): Glycolysis/gluconeogenesis
Organism: Homo sapiens
9 reactions and 13 genes.

- D-Glucose 6-phosphate <-> D-Fructose 6-phosphate in the unknownCompartment1. PGI alpha-D-Glucose 6-phosphate --> beta-D-Fructose 6-phosphate (EC 5.3.1.9), encoded by GPI.
- D-Fructose 1,6-bisphosphate <-> Glycerone phosphate + D-Glyceraldehyde 3-phosphate in the unknownCompartment1. FBA beta-D-Fructose 1,6-bisphosphate --> Glycerone phosphate + D-Glyceraldehyde 3-phosphate (EC 4.1.2.13), encoded by ALDOA or ALDOC.
- Glycerone phosphate <-> D-Glyceraldehyde 3-phosphate in the unknownCompartment1. TPI D-Glyceraldehyde 3-phosphate --> Glycerone phosphate (EC 5.3.1.1), encoded by TPI1.
- D-Glyceraldehyde 3-phosphate + NAD + Orthophosphate <-> 3-Phospho-D-glyceroyl phosphate + H + NADH in the unknownCompartment1. GAPD D-Glyceraldehyde 3-phosphate + Orthophosphate + NAD+ --> 3-Phospho-D-glyceroyl phosphate + NADH + H+ (EC 1.2.1.12), encoded by GAPDH.
- 3-Phospho-D-glycerate + ATP <-> 3-Phospho-D-glyceroyl phosphate + ADP in the unknownCompartment1. PGK ATP + 3-Phospho-D-glycerate --> ADP + 3-Phospho-D-glyceroyl phosphate (EC 2.7.2.3), encoded by PGK1.
- 2-Phospho-D-glycerate <-> 3-Phospho-D-glycerate in the unknownCompartment1. PGM 2-Phospho-D-glycerate --> 3-Phospho-D-glycerate (EC 5.4.2.1), encoded by PGAM1 or PGAM2.
- 2-Phospho-D-glycerate <-> H2O + Phosphoenolpyruvate in the unknownCompartment1. ENO 2-Phospho-D-glycerate --> Phosphoenolpyruvate + H2O (EC 4.2.1.11), encoded by ENO1 or ENO2 or ENO3.
- ADP + H + Phosphoenolpyruvate -> ATP + Pyruvate in the unknownCompartment1. PYK ADP + Phosphoenolpyruvate --> ATP + Pyruvate (EC 2.7.1.40), encoded by PKM.
- (S)-Lactate + NAD <-> H + NADH + Pyruvate in the unknownCompartment1. LDH L (S)-Lactate + NAD+ --> Pyruvate + NADH + H+ (EC 1.1.1.27), encoded by LDHB.

Genes: GPI, ALDOA, ALDOC, TPI1, GAPDH, PGK1, PGAM1, PGAM2, ENO1, ENO2, ENO3, PKM, LDHB